A KEGG organism pathway
Organism: Kitasatospora aureofaciens (Prokaryotes > Bacteria > Actinomycetota > Kitasatospora) (part 7 of 9)
The steps and any description are KEGG's general ones. This genome's genes are matched to them by orthology.

## Further reactions
* 2-Methylpropanoyl-CoA <=> 2-Methylprop-2-enoyl-CoA. 2-Methylpropanoyl-CoA + Acceptor <=> 2-Methylprop-2-enoyl-CoA + Reduced acceptor (R02661, EC 1.3.8.5, 1.3.8.7). Catalysed by acyl-CoA dehydrogenase: B6264_01835; short-chain 2-methylacyl-CoA dehydrogenase: B6264_16500.
* 2-Methylprop-2-enoyl-CoA <=> (S)-3-Hydroxyisobutyryl-CoA. 2-Methylprop-2-enoyl-CoA + H2O <=> (S)-3-Hydroxyisobutyryl-CoA (R04224, EC 4.2.1.17). Catalysed by enoyl-CoA hydratase: B6264_01875; 3-hydroxyacyl-CoA dehydrogenase / enoyl-CoA hydratase / 3-hydroxybutyryl-CoA epimerase: B6264_20545.
* (S)-Methylmalonate semialdehyde <=> Propanoyl-CoA. (S)-Methylmalonate semialdehyde + CoA + NAD+ <=> Propanoyl-CoA + CO2 + NADH + H+ (R00935, EC 1.2.1.27). Catalysed by malonate-semialdehyde dehydrogenase (acetylating) / methylmalonate-semialdehyde dehydrogenase: B6264_05905.
* (S)-Methylmalonate semialdehyde <=> Methylmalonate. (S)-Methylmalonate semialdehyde + NAD+ + H2O <=> Methylmalonate + NADH + H+ (R03869, EC 1.2.1.3). Catalysed by aldehyde dehydrogenase (NAD+): B6264_05070, B6264_15020, B6264_19545.
* (S)-Methylmalonate semialdehyde <=> L-3-Aminoisobutanoate. L-3-Aminoisobutanoate + 2-Oxoglutarate <=> (S)-Methylmalonate semialdehyde + L-Glutamate (R04188, EC 2.6.1.22). Catalysed by 4-aminobutyrate aminotransferase / (S)-3-amino-2-methylpropionate transaminase / 5-aminovalerate transaminase: B6264_16655.
* 2-Methylpropanoyl-CoA <=> [Dihydrolipoyllysine-residue (2-methylpropanoyl)transferase] S-(2-methylpropanoyl)dihydrolipoyllysine. 2-Methylpropanoyl-CoA + Enzyme N6-(dihydrolipoyl)lysine <=> CoA + [Dihydrolipoyllysine-residue (2-methylpropanoyl)transferase] S-(2-methylpropanoyl)dihydrolipoyllysine (R02662, EC 2.3.1.168). Catalysed by 2-oxoisovalerate dehydrogenase E2 component (dihydrolipoyl transacylase): B6264_11730.
* Phenylpyruvate <=> 2-Hydroxyphenylacetate. Phenylpyruvate + Oxygen <=> 2-Hydroxyphenylacetate + CO2 (R01372, EC 1.13.11.27). Catalysed by 4-hydroxyphenylpyruvate dioxygenase: B6264_01845.
* 2-Phenylacetamide <=> Phenylacetic acid. 2-Phenylacetamide + H2O <=> Phenylacetic acid + Ammonia (R02540, EC 3.5.1.4). Catalysed by amidase: B6264_04910, B6264_24340.
* 2,5-Dihydroxybenzoate <=> Maleylpyruvate. 2,5-Dihydroxybenzoate + Oxygen <=> Maleylpyruvate (R02656, EC 1.13.11.4). Catalysed by gentisate 1,2-dioxygenase: B6264_27650.
* Maleylpyruvate <=> 3-Fumarylpyruvate (R03868, EC 5.2.1.4). Catalysed by maleylpyruvate isomerase: B6264_04570, B6264_28100.
* L-Phenylalanine <=> 2-Phenylacetamide. L-Phenylalanine + Oxygen <=> 2-Phenylacetamide + CO2 (R00698, EC 1.11.1.21). Catalysed by catalase-peroxidase: B6264_22995.
* L-Phenylalanine <=> Phenethylamine. L-Phenylalanine <=> Phenethylamine + CO2 (R00699, EC 4.1.1.28). Catalysed by aromatic-L-amino-acid/L-tryptophan decarboxylase: B6264_18860, B6264_28035.
* L-Tyrosine + 3,4-Dihydroxy-L-phenylalanine <=> Dopaquinone. 3,4-Dihydroxy-L-phenylalanine + L-Tyrosine + Oxygen <=> Dopaquinone + 3,4-Dihydroxy-L-phenylalanine + H2O (R02078, EC 1.14.18.1). Catalysed by tyrosinase: B6264_26070, B6264_26805.
* 3-(4-Hydroxyphenyl)pyruvate <=> (S)-4-Hydroxymandelate. 3-(4-Hydroxyphenyl)pyruvate + Oxygen <=> (S)-4-Hydroxymandelate + CO2 (R06632, EC 1.13.11.46). Catalysed by 4-hydroxymandelate synthase: B6264_28345.
* (S)-4-Hydroxymandelate <=> 4-Hydroxyphenylglyoxylate. (S)-4-Hydroxymandelate + Oxygen <=> 4-Hydroxyphenylglyoxylate + Hydrogen peroxide (R06633, EC 1.1.3.46). Catalysed by 4-hydroxymandelate oxidase: B6264_28340.
* 4-Hydroxyphenylglyoxylate <=> L-4-Hydroxyphenylglycine. 4-Hydroxyphenylglyoxylate + L-Tyrosine <=> L-4-Hydroxyphenylglycine + 3-(4-Hydroxyphenyl)pyruvate (R06626, EC 2.6.1.103). Catalysed by (S)-3,5-dihydroxyphenylglycine transaminase: B6264_25025, B6264_28335.
* Mandelonitrile <=> Prunasin. Prunasin + H2O <=> Mandelonitrile + D-Glucose (R02558, EC 3.2.1.21). Catalysed by beta-glucosidase: B6264_18255.
* Prunasin <=> Amygdalin. Prunasin + D-Glucose <=> Amygdalin + H2O (R02985, EC 3.2.1.21). Catalysed by beta-glucosidase: B6264_18255.
* Quercetin <=> Isoquercitrin. Isoquercitrin + H2O <=> Quercetin + beta-D-Glucose (R13065, EC 3.2.1.21). Catalysed by beta-glucosidase: B6264_18255.
* 4-Coumaryl alcohol <=> p-Hydroxyphenyl lignin (R04007, EC 1.11.1.21). Catalysed by catalase-peroxidase: B6264_22995.
* Coniferyl alcohol <=> Guaiacyl lignin (R02596, EC 1.11.1.21). Catalysed by catalase-peroxidase: B6264_22995.
* Sinapyl alcohol <=> Syringyl lignin (R03919, EC 1.11.1.21). Catalysed by catalase-peroxidase: B6264_22995.
* Itaconate <=> Itaconyl-CoA. ATP + Itaconate + CoA <=> ADP + Orthophosphate + Itaconyl-CoA (R02404, EC 6.2.1.5). Catalysed by succinyl-CoA synthetase alpha subunit: B6264_14755; succinyl-CoA synthetase beta subunit: B6264_14750.
* D-Fructose 6-phosphate <=> D-Fructose 1,6-bisphosphate. Diphosphate + D-Fructose 6-phosphate <=> Orthophosphate + D-Fructose 1,6-bisphosphate (R00764, EC 2.7.1.90). Catalysed by ATP-dependent phosphofructokinase / diphosphate-dependent phosphofructokinase: B6264_06250, B6264_27995.
* GTP <=> Guanosine 3'-diphosphate 5'-triphosphate. ATP + GTP <=> AMP + Guanosine 3'-diphosphate 5'-triphosphate (R00429, EC 2.7.6.5). Catalysed by GTP diphosphokinase / guanosine-3',5'-bis(diphosphate) 3'-diphosphatase: B6264_05720, B6264_21705.
* Guanosine 3'-diphosphate 5'-triphosphate <=> Guanosine 3',5'-bis(diphosphate). Guanosine 3'-diphosphate 5'-triphosphate + H2O <=> Guanosine 3',5'-bis(diphosphate) + Orthophosphate (R03409, EC 3.6.1.11, 3.6.1.40). Catalysed by exopolyphosphatase / guanosine-5'-triphosphate,3'-diphosphate pyrophosphatase: B6264_08435, B6264_13545.
* Guanosine 3',5'-bis(diphosphate) <=> GDP. Guanosine 3',5'-bis(diphosphate) + H2O <=> GDP + Diphosphate (R00336, EC 3.1.7.2). Catalysed by GTP diphosphokinase / guanosine-3',5'-bis(diphosphate) 3'-diphosphatase: B6264_05720, B6264_21705.
* GDP <=> GTP. GTP + Pyruvate <=> GDP + Phosphoenolpyruvate (R00430, EC 2.7.1.40). Catalysed by pyruvate kinase: B6264_06775, B6264_19585.
* GTP <=> 3',5'-Cyclic GMP. GTP <=> 3',5'-Cyclic GMP + Diphosphate (R00434, EC 4.6.1.1). Catalysed by adenylate cyclase: B6264_15090.
* Guanine <=> GMP. GMP + Diphosphate <=> Guanine + 5-Phospho-alpha-D-ribose 1-diphosphate (R01229, EC 2.4.2.8). Catalysed by hypoxanthine phosphoribosyltransferase: B6264_09775.
* Xanthine <=> Xanthosine 5'-phosphate. Xanthosine 5'-phosphate + Diphosphate <=> Xanthine + 5-Phospho-alpha-D-ribose 1-diphosphate (R02142, EC 2.4.2.8). Catalysed by hypoxanthine phosphoribosyltransferase: B6264_09775.
* Xanthosine 5'-phosphate <=> Xanthosine. Xanthosine 5'-phosphate + H2O <=> Xanthosine + Orthophosphate (R02719, EC 3.1.3.5). Catalysed by 5'-nucleotidase: B6264_09895; 5'-nucleotidase: B6264_16160.
* Xanthosine <=> Xanthine. Xanthosine + Orthophosphate <=> Xanthine + alpha-D-Ribose 1-phosphate (R02297, EC 2.4.2.1). Catalysed by purine-nucleoside phosphorylase: B6264_15040.
* dGTP <=> dGMP. dGTP + H2O <=> dGMP + Diphosphate (R01855, EC 3.6.1.-). Catalysed by XTP/dITP diphosphohydrolase: B6264_15940.
* dGTP <=> Deoxyguanosine. dGTP + H2O <=> Deoxyguanosine + Triphosphate (R01856, EC 3.1.5.1). Catalysed by dGTPase: B6264_17690.
* Deoxyguanosine <=> dGMP. dGMP + H2O <=> Deoxyguanosine + Orthophosphate (R01968, EC 3.1.3.5). Catalysed by 5'-nucleotidase: B6264_09895; 5'-nucleotidase: B6264_16160.
* Deoxyguanosine <=> Guanine. Deoxyguanosine + Orthophosphate <=> Guanine + 2-Deoxy-D-ribose 1-phosphate (R01969, EC 2.4.2.1). Catalysed by purine-nucleoside phosphorylase: B6264_15040.
* Tetrahydrofolate <=> 10-Formyltetrahydrofolate. 10-Formyltetrahydrofolate + H2O <=> Formate + Tetrahydrofolate (R00944, EC 3.5.1.10). Catalysed by formyltetrahydrofolate deformylase: B6264_09180.
* Folinic acid <=> 5,10-Methenyltetrahydrofolate. ATP + Folinic acid + H+ <=> ADP + Orthophosphate + 5,10-Methenyltetrahydrofolate (R02301, EC 6.3.3.2). Catalysed by 5-formyltetrahydrofolate cyclo-ligase: B6264_08795.
* Tetrahydrofolate <=> 10-Formyltetrahydrofolate. L-Methionyl-tRNA + 10-Formyltetrahydrofolate <=> Tetrahydrofolate + N-Formylmethionyl-tRNA (R03940, EC 2.1.2.9). Catalysed by methionyl-tRNA formyltransferase: B6264_21965.
* Tetrahydrofolate <=> 5,10-Methenyltetrahydrofolate. 5'-Phosphoribosylglycinamide + 5,10-Methenyltetrahydrofolate + H2O <=> 5'-Phosphoribosyl-N-formylglycinamide + Tetrahydrofolate (R04326, EC 2.1.2.2). Catalysed by phosphoribosylglycinamide formyltransferase 1: B6264_14775.
* Thiosulfate <=> Sulfite. Thiosulfate + Cyanide ion <=> Sulfite + Thiocyanate (R01931, EC 2.8.1.1). Catalysed by thiosulfate/3-mercaptopyruvate sulfurtransferase: B6264_05400, B6264_09850.
* Adenylyl sulfate <=> P1,P4-Bis(5'-adenosyl)tetraphosphate. Adenylyl sulfate + ATP <=> Sulfate + P1,P4-Bis(5'-adenosyl)tetraphosphate (R01618, EC 2.7.7.53). Catalysed by ATP adenylyltransferase: B6264_21610.
* AMP <=> Adenosine. ATP + Adenosine <=> ADP + AMP (R00185, EC 2.7.1.20). Catalysed by adenosine kinase: B6264_18885.
* Adenosine <=> Adenine. Adenosine + Orthophosphate <=> Adenine + alpha-D-Ribose 1-phosphate (R01561, EC 2.4.2.1). Catalysed by purine-nucleoside phosphorylase: B6264_15040; purine-nucleoside/S-methyl-5'-thioadenosine phosphorylase / adenosine deaminase: B6264_19235.
* AMP <=> Adenine. AMP + Diphosphate <=> Adenine + 5-Phospho-alpha-D-ribose 1-diphosphate (R00190, EC 2.4.2.7). Catalysed by adenine phosphoribosyltransferase: B6264_21700, B6264_22940.
* P1,P4-Bis(5'-adenosyl)tetraphosphate <=> ADP. ADP + ATP <=> Orthophosphate + P1,P4-Bis(5'-adenosyl)tetraphosphate (R00126, EC 2.7.7.53). Catalysed by ATP adenylyltransferase: B6264_21610.
* ATP <=> 3',5'-Cyclic AMP. ATP <=> 3',5'-Cyclic AMP + Diphosphate (R00089, EC 4.6.1.1). Catalysed by adenylate cyclase: B6264_15090.
* 3',5'-Cyclic AMP <=> AMP. 3',5'-Cyclic AMP + H2O <=> AMP (R00191, EC 3.1.4.53). Catalysed by 3',5'-cyclic-AMP phosphodiesterase: B6264_27140.
* dATP <=> dADP. dATP + Pyruvate <=> dADP + Phosphoenolpyruvate (R01138, EC 2.7.1.40). Catalysed by pyruvate kinase: B6264_06775, B6264_19585.
* dADP <=> dAMP. ATP + dAMP <=> ADP + dADP (R01547, EC 2.7.4.3). Catalysed by adenylate kinase: B6264_14450.
* dAMP <=> Deoxyadenosine. dAMP + H2O <=> Deoxyadenosine + Orthophosphate (R02088, EC 3.1.3.5). Catalysed by 5'-nucleotidase: B6264_09895; 5'-nucleotidase: B6264_16160.
* Deoxyadenosine <=> Deoxyinosine. Deoxyadenosine + H2O <=> Deoxyinosine + Ammonia (R02556, EC 3.5.4.4). Catalysed by adenosine deaminase: B6264_14085, B6264_14950.
* Deoxyadenosine <=> Adenine. Deoxyadenosine + Orthophosphate <=> Adenine + 2-Deoxy-D-ribose 1-phosphate (R02557, EC 2.4.2.1). Catalysed by purine-nucleoside phosphorylase: B6264_15040.
* Methanesulfonic acid <=> Sulfite. Methanesulfonic acid + Reduced FMN + Oxygen <=> FMN + Sulfite + H2O + Formaldehyde (R10206, EC 1.14.14.34, 1.14.14.5). Catalysed by FMN reductase: B6264_15335, B6264_20835; alkanesulfonate monooxygenase: B6264_07145.
* Cob(I)yrinate a,c diamide <=> Adenosyl cobyrinate a,c diamide. Cob(I)yrinate a,c diamide + ATP <=> Adenosyl cobyrinate a,c diamide + Triphosphate (R05220, EC 2.5.1.17). Catalysed by cob(I)alamin adenosyltransferase: B6264_06950; cob(I)alamin adenosyltransferase: B6264_04055.
* 1-(5'-Phosphoribosyl)-5-amino-4-imidazolecarboxamide <=> 5-Amino-4-imidazolecarboxyamide. 1-(5'-Phosphoribosyl)-5-amino-4-imidazolecarboxamide + Diphosphate <=> 5-Amino-4-imidazolecarboxyamide + 5-Phospho-alpha-D-ribose 1-diphosphate (R04378, EC 2.4.2.7). Catalysed by adenine phosphoribosyltransferase: B6264_21700, B6264_22940.
* Hypoxanthine <=> Deoxyinosine. Deoxyinosine + Orthophosphate <=> Hypoxanthine + 2-Deoxy-D-ribose 1-phosphate (R02748, EC 2.4.2.1). Catalysed by purine-nucleoside phosphorylase: B6264_15040.
* IMP <=> Hypoxanthine. IMP + Diphosphate <=> Hypoxanthine + 5-Phospho-alpha-D-ribose 1-diphosphate (R01132, EC 2.4.2.8). Catalysed by hypoxanthine phosphoribosyltransferase: B6264_09775.
* IMP <=> GMP. IMP + Ammonia + NADP+ <=> GMP + NADPH + H+ (R01134, EC 1.7.1.7). Catalysed by GMP reductase: B6264_23175.
* Dimethylallyl diphosphate <=> tRNA containing 6-isopentenyladenosine. Dimethylallyl diphosphate + tRNA adenine <=> Diphosphate + tRNA containing 6-isopentenyladenosine (R01122, EC 2.5.1.75). Catalysed by tRNA dimethylallyltransferase: B6264_05735.
* 3-Methyl-2-oxobutanoic acid <=> L-Valine. L-Valine + Pyruvate <=> 3-Methyl-2-oxobutanoic acid + L-Alanine (R01215, EC 2.6.1.66). Catalysed by alanine-synthesizing transaminase: B6264_08245, B6264_20295.
* 3-Methyl-2-oxobutanoic acid <=> L-Valine. L-Valine + H2O + NAD+ <=> 3-Methyl-2-oxobutanoic acid + Ammonia + NADH + H+ (R01434, EC 1.4.1.23). Catalysed by valine dehydrogenase (NAD+): B6264_10555.
* 3-Methyl-2-oxobutanoic acid <=> [Dihydrolipoyllysine-residue (2-methylpropanoyl)transferase] S-(2-methylpropanoyl)dihydrolipoyllysine. 3-Methyl-2-oxobutanoic acid + Enzyme N6-(lipoyl)lysine <=> [Dihydrolipoyllysine-residue (2-methylpropanoyl)transferase] S-(2-methylpropanoyl)dihydrolipoyllysine + CO2 (R01701, EC 1.2.4.4). Catalysed by 2-oxoisovalerate dehydrogenase E1 component subunit alpha: B6264_11220, B6264_11720; 2-oxoisovalerate dehydrogenase E1 component subunit beta: B6264_11215, B6264_11725.
* 2-Oxobutanoate <=> 2-(alpha-Hydroxypropyl)thiamine diphosphate. 2-Oxobutanoate + Thiamin diphosphate <=> 2-(alpha-Hydroxypropyl)thiamine diphosphate + CO2 (R10996, EC 1.2.4.4). Catalysed by 2-oxoisovalerate dehydrogenase E1 component subunit alpha: B6264_11220, B6264_11720; 2-oxoisovalerate dehydrogenase E1 component subunit beta: B6264_11215, B6264_11725.
* 2-(alpha-Hydroxypropyl)thiamine diphosphate <=> Enzyme N6-(S-propyldihydrolipoyl)lysine. 2-(alpha-Hydroxypropyl)thiamine diphosphate + Enzyme N6-(lipoyl)lysine <=> Enzyme N6-(S-propyldihydrolipoyl)lysine + Thiamin diphosphate (R10997, EC 1.2.4.4). Catalysed by 2-oxoisovalerate dehydrogenase E1 component subunit alpha: B6264_11220, B6264_11720; 2-oxoisovalerate dehydrogenase E1 component subunit beta: B6264_11215, B6264_11725.
* (S)-3-Methyl-2-oxopentanoic acid <=> [Dihydrolipoyllysine-residue (2-methylpropanoyl)transferase] S-(2-methylbutanoyl)dihydrolipoyllysine. (S)-3-Methyl-2-oxopentanoic acid + Enzyme N6-(lipoyl)lysine <=> [Dihydrolipoyllysine-residue (2-methylpropanoyl)transferase] S-(2-methylbutanoyl)dihydrolipoyllysine + CO2 (R04225, EC 1.2.4.4). Catalysed by 2-oxoisovalerate dehydrogenase E1 component subunit alpha: B6264_11220, B6264_11720; 2-oxoisovalerate dehydrogenase E1 component subunit beta: B6264_11215, B6264_11725.
* (S)-2-Methylbutanoyl-CoA <=> [Dihydrolipoyllysine-residue (2-methylpropanoyl)transferase] S-(2-methylbutanoyl)dihydrolipoyllysine. (S)-2-Methylbutanoyl-CoA + Enzyme N6-(dihydrolipoyl)lysine <=> CoA + [Dihydrolipoyllysine-residue (2-methylpropanoyl)transferase] S-(2-methylbutanoyl)dihydrolipoyllysine (R03174, EC 2.3.1.168). Catalysed by 2-oxoisovalerate dehydrogenase E2 component (dihydrolipoyl transacylase): B6264_11730.
* D-Fructose <=> D-Fructose 6-phosphate. ATP + D-Fructose <=> ADP + D-Fructose 6-phosphate (R00760, EC 2.7.1.4). Catalysed by fructokinase: B6264_02835, B6264_25935.
* D-Fructose 1-phosphate <=> Glycerone phosphate. D-Fructose 1-phosphate <=> Glycerone phosphate + D-Glyceraldehyde (R02568, EC 4.1.2.13). Catalysed by fructose-bisphosphate aldolase, class II: B6264_11870.
* alpha-D-Glucose <=> beta-D-Glucose (R01602, EC 5.1.3.3). Catalysed by aldose 1-epimerase: B6264_00390, B6264_03175.
* beta-D-Glucose <=> beta-D-Glucose 6-phosphate. ATP + beta-D-Glucose <=> ADP + beta-D-Glucose 6-phosphate (R01600, EC 2.7.1.2). Catalysed by glucokinase: B6264_00985, B6264_09680, B6264_19025.
* beta-D-Glucose <=> beta-D-Glucose 6-phosphate. Polyphosphate + beta-D-Glucose <=> Polyphosphate + beta-D-Glucose 6-phosphate (R02187, EC 2.7.1.63). Catalysed by polyphosphate glucokinase: B6264_08085.
* alpha-D-Glucose 6-phosphate <=> alpha-D-Glucose. Protein N(pi)-phospho-L-histidine + D-Glucose <=> Protein histidine + alpha-D-Glucose 6-phosphate (R02738, EC 2.7.1.199). Catalysed by sugar PTS system EIIA component: B6264_27230.
* CTP <=> CMP. CTP + H2O <=> CMP + Diphosphate (R00515, EC 3.6.1.-). Catalysed by nucleoside triphosphate pyrophosphatase: B6264_15070.
* CMP <=> Cytidine. CMP + H2O <=> Cytidine + Orthophosphate (R00511, EC 3.1.3.5). Catalysed by 5'-nucleotidase: B6264_09895; 5'-nucleotidase: B6264_16160.
* Cytidine <=> Uridine. Cytidine + H2O <=> Uridine + Ammonia (R01878, EC 3.5.4.5). Catalysed by cytidine deaminase: B6264_14925.
* Uracil <=> Cytosine. Cytosine + H2O <=> Uracil + Ammonia (R00974, EC 3.5.4.1). Catalysed by cytosine/creatinine deaminase: B6264_14040.
* Uracil <=> Pseudouridine 5'-phosphate. Uracil + D-Ribose 5-phosphate <=> Pseudouridine 5'-phosphate + H2O (R01055, EC 4.2.1.70). Catalysed by pseudouridylate synthase: B6264_27495.
* CMP <=> Cytidine. ATP + Cytidine <=> ADP + CMP (R00513, EC 2.7.1.48). Catalysed by uridine kinase: B6264_15005, B6264_22040.
* CMP <=> Cytidine. UTP + Cytidine <=> UDP + CMP (R00516). Catalysed by uridine kinase: B6264_15005, B6264_22040.
* CMP <=> Cytidine. GTP + Cytidine <=> GDP + CMP (R00517, EC 2.7.1.48). Catalysed by uridine kinase: B6264_15005, B6264_22040.
* CMP <=> Cytidine. dATP + Cytidine <=> dADP + CMP (R01548). Catalysed by uridine kinase: B6264_15005, B6264_22040.
* CMP <=> Cytidine. dGTP + Cytidine <=> dGDP + CMP (R02091). Catalysed by uridine kinase: B6264_15005, B6264_22040.
* CMP <=> Cytidine. dCTP + Cytidine <=> dCDP + CMP (R02371). Catalysed by uridine kinase: B6264_15005, B6264_22040.
* CMP <=> Cytidine. dUTP + Cytidine <=> dUDP + CMP (R02372). Catalysed by uridine kinase: B6264_15005, B6264_22040.
* CDP <=> CMP. ATP + CMP <=> ADP + CDP (R00512, EC 2.7.4.25). Catalysed by CMP/dCMP kinase: B6264_03520.
* dCTP <=> dUTP. dCTP + H2O <=> dUTP + Ammonia (R02325, EC 3.5.4.13). Catalysed by dCTP deaminase: B6264_11995.
* dUDP <=> dUMP. ATP + dUMP <=> ADP + dUDP (R02098, EC 2.7.4.9). Catalysed by dTMP kinase: B6264_12870.
* L-Serine <=> D-Serine (R00589, EC 5.1.1.10). Catalysed by amino-acid racemase: B6264_20250.
* L-Serine <=> Dehydroalanine. L-Serine <=> Dehydroalanine + H2O (R00590, EC 4.3.1.17). Catalysed by L-serine dehydratase: B6264_06640.
* L-Serine <=> L-Cysteine. L-Serine + Hydrogen sulfide <=> L-Cysteine + H2O (R00891, EC 4.2.1.22). Catalysed by cystathionine beta-synthase: B6264_08385, B6264_22075.
* L-Serine <=> 5,10-Methylenetetrahydromethanopterin. L-Serine + 5,6,7,8-Tetrahydromethanopterin <=> 5,10-Methylenetetrahydromethanopterin + Glycine + H2O (R09099, EC 2.1.2.1). Catalysed by glycine hydroxymethyltransferase: B6264_00635, B6264_06635, B6264_07010, B6264_26770.
* D-Glycerate <=> 2-Hydroxy-3-oxopropanoate. D-Glycerate + NAD+ <=> 2-Hydroxy-3-oxopropanoate + NADH + H+ (R01745, EC 1.1.1.60). Catalysed by 2-hydroxy-3-oxopropionate reductase: B6264_01090.
* D-Glycerate <=> 2-Hydroxy-3-oxopropanoate. D-Glycerate + NADP+ <=> 2-Hydroxy-3-oxopropanoate + NADPH + H+ (R01747, EC 1.1.1.60). Catalysed by 2-hydroxy-3-oxopropionate reductase: B6264_01090.
* Chitin <=> N-Acetyl-D-glucosamine. Chitin + H2O <=> N-Acetyl-D-glucosamine + Chitin (R01206, EC 3.2.1.14). Catalysed by chitinase: B6264_02465, B6264_18200.
* Chitosan <=> D-Glucosaminide. Chitosan + H2O <=> D-Glucosaminide + Chitosan (R02833, EC 3.2.1.132). Catalysed by chitosanase: B6264_21365.
* Chitin <=> Chitobiose. Chitin + H2O <=> Chitobiose + Chitin (R02334, EC 3.2.1.14). Catalysed by chitinase: B6264_02465, B6264_18200.
* Chitobiose <=> N-Acetyl-D-glucosamine. Chitobiose + H2O <=> 2 N-Acetyl-D-glucosamine (R00022, EC 3.2.1.52). Catalysed by beta-N-acetylhexosaminidase: B6264_07365, B6264_29015; hexosaminidase: B6264_15675.
* Uroporphyrinogen I <=> Coproporphyrinogen I. Uroporphyrinogen I <=> Coproporphyrinogen I + 4 CO2 (R04972, EC 4.1.1.37). Catalysed by uroporphyrinogen decarboxylase: B6264_04700.
* Protoporphyrin <=> Magnesium protoporphyrin. ATP + Protoporphyrin + Magnesium cation + H2O <=> ADP + Orthophosphate + Magnesium protoporphyrin + 2 H+ (R03877, EC 6.6.1.1). Catalysed by magnesium chelatase subunit D: B6264_04050.
* Heme <=> Heme O. Heme + H2O + trans,trans-Farnesyl diphosphate <=> Heme O + Diphosphate (R07411, EC 2.5.1.141). Catalysed by heme o synthase: B6264_04485.
* Heme O <=> Heme A. Heme O + H2O + 2 Acceptor <=> Heme A + 2 Reduced acceptor (R07412, EC 1.17.99.9). Catalysed by heme a synthase: B6264_04435.
* Hydroxyproline <=> L-1-Pyrroline-3-hydroxy-5-carboxylate. Hydroxyproline + NAD+ <=> L-1-Pyrroline-3-hydroxy-5-carboxylate + NADH + H+ (R03291, EC 1.5.1.2). Catalysed by pyrroline-5-carboxylate reductase: B6264_13580.
* Hydroxyproline <=> L-1-Pyrroline-3-hydroxy-5-carboxylate. Hydroxyproline + NADP+ <=> L-1-Pyrroline-3-hydroxy-5-carboxylate + NADPH + H+ (R03293, EC 1.5.1.2). Catalysed by pyrroline-5-carboxylate reductase: B6264_13580.
* L-Proline <=> D-Proline (R01255, EC 5.1.1.4). Catalysed by proline racemase: B6264_21140, B6264_21150.
* UMP <=> UTP. UTP + H2O <=> UMP + Diphosphate (R00662, EC 3.6.1.-). Catalysed by nucleoside triphosphate pyrophosphatase: B6264_15070.
* UMP <=> Uridine. UMP + H2O <=> Uridine + Orthophosphate (R00963, EC 3.1.3.5). Catalysed by 5'-nucleotidase: B6264_09895; 5'-nucleotidase: B6264_16160.
* UMP <=> Uracil. UMP + Diphosphate <=> Uracil + 5-Phospho-alpha-D-ribose 1-diphosphate (R00966, EC 2.4.2.9). Catalysed by uracil phosphoribosyltransferase: B6264_12280; pyrimidine operon attenuation protein / uracil phosphoribosyltransferase: B6264_21885.
* UMP <=> Uridine. UTP + Uridine <=> UDP + UMP (R00967). Catalysed by uridine kinase: B6264_15005, B6264_22040.
* UMP <=> Uridine. GTP + Uridine <=> GDP + UMP (R00968, EC 2.7.1.48). Catalysed by uridine kinase: B6264_15005, B6264_22040.
* UMP <=> Uridine. ITP + Uridine <=> IDP + UMP (R00970). Catalysed by uridine kinase: B6264_15005, B6264_22040.
* UMP <=> Uridine. dGTP + Uridine <=> dGDP + UMP (R01880). Catalysed by uridine kinase: B6264_15005, B6264_22040.
* UMP <=> Uridine. dTTP + Uridine <=> dTDP + UMP (R02097). Catalysed by uridine kinase: B6264_15005, B6264_22040.
* UMP <=> Uridine. dCTP + Uridine <=> dCDP + UMP (R02327). Catalysed by uridine kinase: B6264_15005, B6264_22040.
* UMP <=> Uridine. dUTP + Uridine <=> dUDP + UMP (R02332). Catalysed by uridine kinase: B6264_15005, B6264_22040.
* Thiamin diphosphate <=> Thiamin monophosphate. Thiamin diphosphate + H2O <=> Thiamin monophosphate + Orthophosphate (R00615, EC 3.6.1.-). Catalysed by ribosome biogenesis GTPase / thiamine phosphate phosphatase: B6264_20015.
* Thiamin diphosphate <=> Thiamin triphosphate. Thiamin diphosphate + ADP <=> Thiamin triphosphate + AMP (R11319, EC 2.7.4.3). Catalysed by adenylate kinase: B6264_14450.
* 1-Phosphatidyl-D-myo-inositol <=> Inositol 1-phosphate. 1-Phosphatidyl-D-myo-inositol + H2O <=> Inositol 1-phosphate + 1,2-Diacyl-sn-glycerol (R03332, EC 3.1.4.3, 4.6.1.13). Catalysed by phospholipase C: B6264_16340, B6264_22815, B6264_29215, B6264_29550; 1-phosphatidylinositol phosphodiesterase: B6264_28570.
* Inositol 1-phosphate <=> myo-Inositol. Inositol 1-phosphate + H2O <=> myo-Inositol + Orthophosphate (R01185, EC 3.1.3.25). Catalysed by myo-inositol-1(or 4)-monophosphatase: B6264_05370, B6264_18125, B6264_25350.
* 1-Phosphatidyl-D-myo-inositol <=> Phosphatidyl-myo-inositol monomannoside. GDP-D-mannose + 1-Phosphatidyl-D-myo-inositol <=> GDP + Phosphatidyl-myo-inositol monomannoside (R12038, EC 2.4.1.345). Catalysed by phosphatidyl-myo-inositol alpha-mannosyltransferase: B6264_21640.
* Triacylated phosphatidyl-myo-inositol monomannoside <=> Triacylated phosphatidyl-myo-inositol dimannoside. GDP-D-mannose + Triacylated phosphatidyl-myo-inositol monomannoside <=> GDP + Triacylated phosphatidyl-myo-inositol dimannoside (R12041, EC 2.4.1.346). Catalysed by phosphatidyl-myo-inositol dimannoside synthase: B6264_19000.
* Triacylated phosphatidyl-myo-inositol dimannoside <=> Triacylated phosphatidyl-myo-inositol trimannoside. GDP-D-mannose + Triacylated phosphatidyl-myo-inositol dimannoside <=> GDP + Triacylated phosphatidyl-myo-inositol trimannoside (R11994, EC 2.4.1.-). Catalysed by alpha-1,6-mannosyltransferase: B6264_27725.
* Phosphatidyl-myo-inositol monomannoside <=> Phosphatidyl-myo-inositol dimannoside. GDP-D-mannose + Phosphatidyl-myo-inositol monomannoside <=> GDP + Phosphatidyl-myo-inositol dimannoside (R12040, EC 2.4.1.346). Catalysed by phosphatidyl-myo-inositol dimannoside synthase: B6264_19000.
* Menaquinone <=> Menaquinol. Menaquinone + H+ + NADH <=> Menaquinol + NAD+ (R02964, EC 1.6.5.2). Catalysed by NAD(P)H dehydrogenase (quinone): B6264_05015, B6264_08615; NAD(P)H dehydrogenase (quinone): B6264_08895, B6264_26025, B6264_30540.
* 4-Hydroxybenzoate <=> 3,4-Dihydroxybenzoate. 4-Hydroxybenzoate + Oxygen + NADPH + H+ <=> 3,4-Dihydroxybenzoate + NADP+ + H2O (R01298, EC 1.14.13.2). Catalysed by p-hydroxybenzoate 3-monooxygenase: B6264_28530.
* 2-Polyprenyl-6-methoxy-1,4-benzoquinone <=> 2-Polyprenyl-3-methyl-6-methoxy-1,4-benzoquinone. 2-Polyprenyl-6-methoxy-1,4-benzoquinone + S-Adenosyl-L-methionine <=> 2-Polyprenyl-3-methyl-6-methoxy-1,4-benzoquinone + S-Adenosyl-L-homocysteine (R08774). Catalysed by demethylmenaquinone methyltransferase / 2-methoxy-6-polyprenyl-1,4-benzoquinol methylase: B6264_09095.
* Links Ubiquinol and Ubiquinone. 2 Ubiquinol + Oxygen + 4 H+ <=> 2 Ubiquinone + 2 H2O + 4 H+ (R11325, EC 7.1.1.7). Catalysed by cytochrome bd ubiquinol oxidase subunit I: B6264_11005; cytochrome bd ubiquinol oxidase subunit II: B6264_11000.
* L-Homocysteine <=> L-Methionine. S-Methyl-L-methionine + L-Homocysteine <=> 2 L-Methionine (R11063, EC 2.1.1.10). Catalysed by homocysteine S-methyltransferase: B6264_27205.
* meso-2,6-Diaminoheptanedioate <=> UDP-N-acetylmuramoyl-L-alanyl-gamma-D-glutamyl-meso-2,6-diaminopimelate. ATP + UDP-N-acetylmuramoyl-L-alanyl-D-glutamate + meso-2,6-Diaminoheptanedioate <=> ADP + Orthophosphate + UDP-N-acetylmuramoyl-L-alanyl-gamma-D-glutamyl-meso-2,6-diaminopimelate (R02788, EC 6.3.2.13). Catalysed by UDP-N-acetylmuramoyl-L-alanyl-D-glutamate--2,6-diaminopimelate ligase: B6264_19195.
* UDP-N-acetylmuramoyl-L-alanyl-gamma-D-glutamyl-meso-2,6-diaminopimelate <=> UDP-N-acetylmuramoyl-L-alanyl-D-glutamyl-6-carboxy-L-lysyl-D-alanyl-D-alanine. ATP + UDP-N-acetylmuramoyl-L-alanyl-gamma-D-glutamyl-meso-2,6-diaminopimelate + D-Alanyl-D-alanine <=> ADP + Orthophosphate + UDP-N-acetylmuramoyl-L-alanyl-D-glutamyl-6-carboxy-L-lysyl-D-alanyl-D-alanine (R04617, EC 6.3.2.10). Catalysed by UDP-N-acetylmuramoyl-tripeptide--D-alanyl-D-alanine ligase: B6264_19200, B6264_27750.
* UDP-N-acetylmuramoyl-L-alanyl-D-glutamyl-6-carboxy-L-lysyl-D-alanyl-D-alanine <=> Undecaprenyl-diphospho-N-acetylmuramoyl-L-alanyl-D-glutamyl-meso-2,6-diaminopimeloyl-D-alanyl-D-alanine. UDP-N-acetylmuramoyl-L-alanyl-D-glutamyl-6-carboxy-L-lysyl-D-alanyl-D-alanine + di-trans,poly-cis-Undecaprenyl phosphate <=> UMP + Undecaprenyl-diphospho-N-acetylmuramoyl-L-alanyl-D-glutamyl-meso-2,6-diaminopimeloyl-D-alanyl-D-alanine (R05630, EC 2.7.8.13). Catalysed by phospho-N-acetylmuramoyl-pentapeptide-transferase: B6264_19205.
* Undecaprenyl-diphospho-N-acetylmuramoyl-L-alanyl-D-glutamyl-meso-2,6-diaminopimeloyl-D-alanyl-D-alanine <=> Undecaprenyl-diphospho-N-acetylmuramoyl-(N-acetylglucosamine)-L-alanyl-D-glutamyl-meso-2,6-diaminopimeloyl-D-alanyl-D-alanine. Undecaprenyl-diphospho-N-acetylmuramoyl-L-alanyl-D-glutamyl-meso-2,6-diaminopimeloyl-D-alanyl-D-alanine + UDP-N-acetyl-alpha-D-glucosamine <=> Undecaprenyl-diphospho-N-acetylmuramoyl-(N-acetylglucosamine)-L-alanyl-D-glutamyl-meso-2,6-diaminopimeloyl-D-alanyl-D-alanine + UDP (R05032, EC 2.4.1.227). Catalysed by UDP-N-acetylglucosamine--N-acetylmuramyl-(pentapeptide) pyrophosphoryl-undecaprenol N-acetylglucosamine transferase: B6264_19220, B6264_26820.

The pathway described above: Metabolic pathways - Kitasatospora aureofaciens
KEGG pathway kau01100
